A KEGG organism pathway
Organism: Bifidobacterium animalis subsp. lactis Bl12 (Prokaryotes > Bacteria > Actinomycetota > Bifidobacterium)
Derived from the reference map by orthology, which does not show that the pathway is active here.

Genes:
BL12_04725: UvrD-helicase domain-containing protein [K03657; EC 5.6.2.4]
BL12_06305: ATP-dependent helicase [K03657; EC 5.6.2.4]
BL12_06685: UvrD-helicase domain-containing protein [K03657; EC 5.6.2.4]
xseA (BL12_06600): exodeoxyribonuclease VII large subunit [K03601; EC 3.1.11.6]
BL12_06605: exodeoxyribonuclease VII small subunit [K03602; EC 3.1.11.6]
BL12_02690: single-stranded DNA-binding protein [K03111]
BL12_07470: single-stranded DNA-binding protein [K03111]
dnaE (BL12_06145): DNA polymerase III subunit alpha [K02337; EC 2.7.7.7]
dnaN (BL12_00010): DNA polymerase III subunit beta [K02338; EC 2.7.7.7]
dnaX (BL12_01060): DNA polymerase III subunit gamma/tau [K02343; EC 2.7.7.7]
holA (BL12_03785): DNA polymerase III subunit delta [K02340; EC 2.7.7.7]
BL12_01125: DNA polymerase III subunit delta' [K02341; EC 2.7.7.7]
BL12_06400: 3'-5' exonuclease [K02342; EC 2.7.7.7]
ligA (BL12_03480): NAD-dependent DNA ligase LigA [K01972; EC 6.5.1.2]

This pathway is Mismatch repair - Bifidobacterium animalis subsp. lactis Bl12.
KEGG pathway bani03430
Class: Genetic Information Processing > Replication and repair
